kegg_model (ArnaudBelcour/kegg2bipartitegraph): Ethylmalonyl pathway
Organism: an organism or community that the file does not name
14 reactions and 34 genes.

- L-Malyl-CoA => Acetyl-CoA + Glyoxylate in the cytosol. L-malyl-CoA glyoxylate-lyase (acetyl-CoA-forming), encoded by K08691 or K19282.
- 2 Acetyl-CoA => CoA + Acetoacetyl-CoA in the cytosol. acetyl-CoA:acetyl-CoA C-acetyltransferase, encoded by K00626 or K00632 or K07508 or K07509 or K07513.
- Propanoyl-CoA + Glyoxylate => L-erythro-3-Methylmalyl-CoA in the cytosol. L-erythro-3-methylmalyl-CoA glyoxylate-lyase (propanoyl-CoA-forming), encoded by K08691 or K19281.
- L-erythro-3-Methylmalyl-CoA => 2-Methylfumaryl-CoA + H2O in the cytosol. (2R,3S)-2-methylmalyl-CoA hydro-lyase (2-methylfumaryl-CoA-forming), encoded by K14449.
- (R)-Methylmalonyl-CoA => Succinyl-CoA in the cytosol. (R)-methylmalonyl-CoA CoA-carbonylmutase, encoded by K01847 or K01848 or K01849.
- ATP + Propanoyl-CoA + HCO3- => ADP + Orthophosphate + (S)-Methylmalonyl-CoA in the cytosol. propanoyl-CoA:carbon-dioxide ligase (ADP-forming), encoded by K01964 or K01965 or K01966 or K11263 or K15036 or K15037 or K15052 or K18472 or K18603 or K18604 or K18605 or K19312 or K22568 or K27094 or K27095.
- (R)-3-Hydroxybutanoyl-CoA + NADP+ => Acetoacetyl-CoA + NADPH + H+ in the cytosol. (R)-3-hydroxybutanoyl-CoA:NADP+ oxidoreductase, encoded by K00023.
- L-Malyl-CoA + H2O => (S)-Malate + CoA in the cytosol. (S)-malyl-CoA hydrolase, encoded by K14451 or K19282.
- (2S)-Ethylmalonyl-CoA => (2R)-Ethylmalonyl-CoA in the cytosol. (2S)-ethylmalonyl-CoA epimerase, encoded by K05606.
- (2R)-Ethylmalonyl-CoA => (2S)-Methylsuccinyl-CoA in the cytosol. (2R)-ethylmalonyl-CoA CoA-carbonylmutase, encoded by K14447.
- (2S)-Methylsuccinyl-CoA + Electron-transferring flavoprotein => 2-Methylfumaryl-CoA + Reduced electron-transferring flavoprotein in the cytosol. (2S)-methylsuccinyl-CoA:electron-transfer flavoprotein oxidoreductase, encoded by K14448.
- (R)-Methylmalonyl-CoA => (S)-Methylmalonyl-CoA in the cytosol. methylmalonyl-CoA epimerase, encoded by K05606.
- (2S)-Ethylmalonyl-CoA + NADP+ => Crotonoyl-CoA + CO2 + NADPH + H+ in the cytosol. ethylmalonyl-CoA:NADP+ oxidoreductase (decarboxylating), encoded by K14446.
- (R)-3-Hydroxybutanoyl-CoA => Crotonoyl-CoA + H2O in the cytosol. (3R)-3-hydroxybutanoyl-CoA hydro-lyase, encoded by K17865.